Heme synthesis in Escherichia coli KTE154
Subsystem of AGORA2 Escherichia coli KTE154, a genome-scale metabolic model of Escherichia coli KTE154, version 2.01. It holds 9 reactions and 11 genes.

reaction | equation | compartment | EC | gene rule | PMID
Ferrochelatase, Cytosol | Fe2+ + Protoporphyrin → 2 H+ + Protoheme | cytosol | - | A317_RS15870 | -
Heme O synthase | Farnesyl diphosphate + H2O + Protoheme → Heme O + Diphosphate | cytosol | 2.5.1.- | A317_RS15630 | -
glutamate-1-semialdehyde aminotransferase | L-Glutamate 1-semialdehyde ⇌ 5-Amino-4-oxopentanoate | cytosol | 5.4.3.8 | A317_RS13990 | -
Porphobilinogen Synthase | 2 5-Amino-4-oxopentanoate → 2 H2O + H+ + Porphobilinogen | cytosol | 4.2.1.24 | A317_RS15340 | -
Hydroxymethylbilane Synthase | H2O + 4 Porphobilinogen → Hydroxymethylbilane + 4 Ammonium | cytosol | 2.5.1.61, 4.3.1.8 | A317_RS09660 | -
Uroporphyrinogen-Iii Synthase | Hydroxymethylbilane → H2O + Uroporphyrinogen III | cytosol | 4.2.1.75 | (A317_RS09655 or WP_000026049.1) or (A317_RS15180 or WP_001275861.1) | -
Uroporphyrinogen Decarboxylase (Uroporphyrinogen Iii) | 4 H+ + Uroporphyrinogen III → 4 CO2 + Coproporphyrinogen III | cytosol | 4.1.1.37 | A317_RS10650 | -
Coproporphyrinogen Oxidase (O2 Required) | Coproporphyrinogen III + 2 H+ + O2 → 2 CO2 + 2 H2O + Protoporphyrinogen IX | cytosol | 1.3.3.3 | A317_RS02215 | -
uroporphyrinogen decarboxylase (uroporphyrinogen I) | UroporphyrinogenI + 4 H+ → 4 CO2 + Coproporphyrinogen I | cytosol | 4.1.1.37 | A317_RS10650 | -